E. coli iJR904 (bioasp/meneco-pp): Transport
Organism: an organism or community that the file does not name
5 reactions.
The model file names no subsystems; reactions are grouped by the subsystem or pathway that their identifiers have in BiGG, VMH, KEGG or MetaCyc, so a group may be only a fragment of its pathway.

- Adenosine [periplasm] + H+ [periplasm] ⇌ H+ [cytosol] + Adenosine [cytosol]. ADNt2rpp, no gene assigned.
- Periplasmic protein disulfide isomerase I (reduced) [periplasm] + Ubiquinone-8 [cytosol] → Periplasmic protein disulfide isomerase I (oxidized) [periplasm] + Ubiquinol-8 [cytosol]. DsbA protein reoxidation reaction (aerobic), no gene assigned.
- Periplasmic protein disulfide isomerase I (reduced) [periplasm] + Menaquinone 8 [cytosol] → Periplasmic protein disulfide isomerase I (oxidized) [periplasm] + Menaquinol 8 [cytosol]. DsbA protein reoxidation reaction (anaerobic), no gene assigned.
- glc-D [extraorganism] → glc-D [periplasm]. GLCtexi, no gene assigned.
- H+ [periplasm] + Inosine [periplasm] ⇌ H+ [cytosol] + Inosine [cytosol]. INSt2rpp, no gene assigned.